Folate biosynthesis in an organism or community that the file does not name
Subsystem of iCTH669 (jonathanrsr/ChE-411-Project), a genome-scale metabolic model of an organism or community that the file does not name. It holds 8 reactions and 4 genes.
The model file names no subsystems; reactions are grouped by the subsystem or pathway that their identifiers have in BiGG, VMH, KEGG or MetaCyc, so a group may be only a fragment of its pathway.

reaction | equation | compartment | EC | gene rule | PMID
DHPS: Dihydropteroate synthase | ABEE_c + 6 hydroxymethyl dihydropterin c → Dihydropteroate_c + H2O_c | cytosol | 2.5.1.15 | GenBank_dihydropteroate_synthase_Clo1313_0168 | -
NTPH: GTP 7,8-8,9-dihydrolase Folate biosynthesis EC:3.5.4.16 | GTP_c + H2O_c → Formamidopyrimidine nucleoside triphosphate | cytosol | 3.5.4.16 | GenBank_GTP_cyclohydrolase_I_Clo1313_2876 | -
R05046: Formamidopyrimidine nucleoside triphosphate 7,8-8,9-dihydrolase Folate biosynthesis EC:3.5.4.16 | Formamidopyrimidine nucleoside triphosphate + H2O_c → 2,5-Diaminopyrimidine nucleoside triphosphate + Formate_c + H plus c | cytosol | 3.5.4.16 | GenBank_GTP_cyclohydrolase_I_Clo1313_2876 | -
APNTPM: 2,5-Diaminopyrimidine nucleoside triphosphate mutase | 2,5-Diaminopyrimidine nucleoside triphosphate ⇌ 2,5-Diamino-6-(5'-triphosphoryl-3',4'-trihydroxy-2'-oxopentyl)- amino-4-oxopyrimidine | cytosol | 3.5.4.16 | GenBank_GTP_cyclohydrolase_I_Clo1313_2876 | -
THFOR1: 5,6,7,8-Tetrahydrofolate:NAD+ oxidoreductase | Folate_c + 2 H plus c + 2 NADH_c → 2 NAD_c + Tetrahydrofolate_c | cytosol | 1.5.1.3 | GenBank_dihydrofolate_reductase_region_Clo1313_1031 | -
DHFOR: Dihydrofolate:NAD+ oxidoreductase | Dihydrofolate_c + NAD_c → Folate_c + H plus c + NADH_c | cytosol | 1.5.1.3 | GenBank_dihydrofolate_reductase_region_Clo1313_1031 | -
THFOR2: 5,6,7,8-Tetrahydrofolate:NADP+ oxidoreductase | Folate_c + 2 H plus c + 2 NADPH_c → 2 NADP_c + Tetrahydrofolate_c | cytosol | 1.5.1.3 | GenBank_dipicolinate_synthase_subunit_A_Clo1313_1801 or GenBank_dihydrofolate_reductase_region_Clo1313_1031 | -
AHDTPHL: 2-Amino-4-hydroxy-6-(erythro-1,2,3-trihydroxypropyl) dihydropteridine triphosphate 7,8-8,9-dihydrolase Folate biosynthesis EC:3.5.4.16 | 7 8 Dihydroneopterin 3 triphosphate c + H2O_c → 2,5-Diamino-6-(5'-triphosphoryl-3',4'-trihydroxy-2'-oxopentyl)- amino-4-oxopyrimidine | cytosol | 3.5.4.16 | GenBank_GTP_cyclohydrolase_I_Clo1313_2876 | -

Genes: GenBank_GTP_cyclohydrolase_I_Clo1313_2876, GenBank_dihydrofolate_reductase_region_Clo1313_1031, GenBank_dipicolinate_synthase_subunit_A_Clo1313_1801, GenBank_dihydropteroate_synthase_Clo1313_0168